Ubiquinone and other terpenoid-quinone biosynthesis in Pyrococcus furiosus (strain ATCC 43587 / DSM 3638 / JCM 8422 / Vc1)
Subsystem of Path2Models BMID000000141276, a genome-scale metabolic model of Pyrococcus furiosus (strain ATCC 43587 / DSM 3638 / JCM 8422 / Vc1). It holds 9 reactions and 7 genes.
The model assigns no subsystems; reactions are grouped by the KEGG pathway of their KEGG reaction, so a group may be only a fragment of its pathway. Arrows are two-way because the pipeline did not curate directions.

- H(+) + 4-Hydroxy-3-polyprenylbenzoate ⇌ CO(2) + 2-Polyprenylphenol in the intracellular. 4-hydroxy-3-polyprenylbenzoate carboxy-lyase (EC 4.1.1.-), encoded by PF_RS04365 [PF0865].
- H(+) + 4-hydroxy-3-octaprenylbenzoate ⇌ CO(2) + 2-octaprenylphenol in the intracellular. 3-octaprenyl-4-hydroxybenzoate carboxy-lyase (EC 4.1.1.-), encoded by PF_RS04365 [PF0865].
- H(+) + Phylloquinone + S-adenosyl-L-homocysteine ⇌ S-adenosyl-L-methionine + demethylphylloquinone in the intracellular. R06859 (EC 2.1.1.163), encoded by cpaM [PF0728].
- H(+) + S-adenosyl-L-homocysteine + Menaquinone ⇌ S-adenosyl-L-methionine + 2-Demethylmenaquinone in the intracellular. S-adenosyl-L-methione:demethylmenaquinone methyltransferase (EC 2.1.1.163), encoded by cpaM [PF0728].
- S-adenosyl-L-homocysteine + 2-Polyprenyl-3-methyl-6-methoxy-1,4-benzoquinone ⇌ S-adenosyl-L-methionine + 2-Polyprenyl-6-methoxy-1,4-benzoquinone in the intracellular. R08774 (EC 2.1.1.201), encoded by cpaM [PF0728].
- H(+) + S-adenosyl-L-homocysteine + 2-Octaprenyl-3-methyl-6-methoxy-1,4-benzoquinone ⇌ S-adenosyl-L-methionine + 6-methoxy-2-octaprenyl-1,4-benzoquinone in the intracellular. methyltransferase (EC 2.1.1.163, 2.1.1.201), encoded by cpaM [PF0728].
- 2-oxoglutarate + L-tyrosine zwitterion ⇌ 3-(4-hydroxyphenyl)pyruvate + L-glutamate in the intracellular. L-tyrosine:2-oxoglutarate aminotransferase (EC 2.6.1.1, 2.6.1.5, 2.6.1.57, 2.6.1.9), encoded by PF_RS02675 [PF0522] or PF_RS08595 [PF1702] or PF_RS01485 [PF0293] or hisC [PF1665].
- H(+) + diphosphate(3-) + 4-Hydroxy-3-polyprenylbenzoate ⇌ 4-hydroxybenzoate + all-trans-Polyprenyl diphosphate in the intracellular. Polyisopentenylpyrolinate:4-hydroxybenzoate nonaprenyltransferase (EC 2.5.1.-, 2.5.1.39), encoded by PF_RS09915 [PF1963].
- 4-hydroxybenzoate + all-trans-Octaprenyl diphosphate ⇌ diphosphate(3-) + 4-hydroxy-3-octaprenylbenzoate in the intracellular. all-trans-octaprenyl-diphosphate:4-hydroxybenzoate 3-octaprenyltransferase (EC 2.5.1.-, 2.5.1.39), encoded by PF_RS09915 [PF1963].